Propanoate metabolism in Lentilactobacillus parabuchneri
Subsystem of Lactobacillus parabuchneri strain DSM 15352 (Tjmoutinho/Lactobacillus), a genome-scale metabolic model of Lentilactobacillus parabuchneri. It holds 7 reactions and 9 genes.
The model file names no subsystems; reactions are grouped by the subsystem or pathway that their identifiers have in BiGG, VMH, KEGG or MetaCyc, so a group may be only a fragment of its pathway.

1. (S)-2-Methyl-3-oxopropanoyl-CoA:pyruvate carboxyltransferase (rxn00678_c), EC 2.1.3.1
   Pyruvate + D-methylmalonyl-CoA ⇌ Oxaloacetate + Propionyl-CoA  (cytosol)
   Genes: 152331_._3_._peg_._137

2. Malonyl-CoA:pyruvate carboxytransferase (rxn00258_c), EC 2.1.3.1
   Pyruvate + Malonyl-CoA ⇌ Acetyl-CoA + Oxaloacetate  (cytosol)
   Genes: 152331_._3_._peg_._137

3. propanoyl-CoA:phosphate propanoyltransferase (rxn00670_c), EC 2.3.1.-, 2.3.1.222, 2.3.1.8
   Phosphate + Propionyl-CoA ⇌ CoA + Propionyl phosphate  (cytosol)
   Genes: 152331_._3_._peg_._1016

4. ATP:propanoate phosphotransferase (rxn00985_c), EC 2.7.2.1, 2.7.2.15
   ATP + Propionate ⇌ ADP + Propionyl phosphate  (cytosol)
   Genes: 152331_._3_._peg_._385 or 152331_._3_._peg_._618

5. 3-oxopropanoate:NADP+ oxidoreductase (CoA-malonylating) (rxn00532_c), EC 1.2.1.-, 1.2.1.18, 1.2.1.75
   NADP + CoA + 3-Oxopropanoate ⇌ NADPH + H+ + Malonyl-CoA  (cytosol)
   Genes: 152331_._3_._peg_._1397

6. Propane-1,3-diol:NAD+ 1-oxidoreductase (rxn01710_c), EC 1.1.1.1, 1.1.1.202
   NADH + H+ + Propanal ⇌ NAD + Optal  (cytosol)
   Genes: 152331_._3_._peg_._1541

7. 2-Hydroxybutyrate:NAD+ oxidoreductase (rxn00741_c), EC 1.1.1.27
   NAD + 2-Hydroxybutyrate ⇌ NADH + H+ + 2-Oxobutyrate  (cytosol)
   Genes: 152331_._3_._peg_._146 or 152331_._3_._peg_._149 or 152331_._3_._peg_._2286